Alternate Carbon Metabolism in an organism or community that the file does not name
Subsystem of iDT1294 (zoey-rw/soil_microbe_GEMs), a genome-scale metabolic model of an organism or community that the file does not name. It holds 207 reactions and 220 genes.

1. UDPglucose 4-epimerase (UDPG4E), EC 5.1.3.2
   UDPglucose <=> UDPgalactose  (unknown)
   Genes: RPE_RS17570 or RPE_RS05470 or RPE_RS07285 or RPE_RS07585 or RPE_RS21340

2. UDPglucose--hexose-1-phosphate uridylyltransferase (UGLT), EC 2.7.7.12
   UDPglucose + Alpha-D-Galactose 1-phosphate <=> D-Glucose 1-phosphate + UDPgalactose  (unknown)

3. Phosphoglucomutase (PGMT), EC 5.4.2.2, 5.4.2.5, 5.4.2.8
   D-Glucose 1-phosphate <=> D-Glucose 6-phosphate  (unknown)
   Genes: RPE_RS21375

4. Alpha,alpha-trehalose-phosphate synthase (UDP-forming) (TRE6PS), EC 2.4.1.15
   D-Glucose 6-phosphate + UDPglucose => UDP + H+ + Alpha,alpha'-Trehalose 6-phosphate  (unknown)
   Genes: RPE_RS22740 or RPE_RS06455

5. Trehalose-6-phosphate hydrolase (TRE6PH), EC 3.2.1.122, 3.2.1.93
   H2O + Alpha,alpha'-Trehalose 6-phosphate => D-Glucose 6-phosphate + D-Glucose  (unknown)
   Genes: RPE_RS24310

6. D-glucose O-acetyltransferase (GLCATr), EC 2.3.1.79
   D-Glucose + Acetyl-CoA <=> CoA + 6-Acetyl-D-glucose  (unknown)
   Genes: RPE_RS07105 or RPE_RS21270

7. Trehalose-phosphatase (TRE6PP), EC 3.1.3.12
   H2O + Alpha,alpha'-Trehalose 6-phosphate => Phosphate + Trehalose  (unknown)
   Genes: RPE_RS22735

8. Maltodextrin phosphorylase (maltopentaose) (MLTP1), EC 2.4.1.1
   Phosphate + Maltopentaose <=> D-Glucose 1-phosphate + Maltotetraose  (unknown)
   Genes: RPE_RS24110

9. Maltodextrin phosphorylase (maltohexaose) (MLTP2), EC 2.4.1.1
   Phosphate + Maltohexaose <=> D-Glucose 1-phosphate + Maltopentaose  (unknown)
   Genes: RPE_RS24110

10. Maltodextrin phosphorylase (maltoheptaose) (MLTP3), EC 2.4.1.1
   Phosphate + Maltoheptaose <=> D-Glucose 1-phosphate + Maltohexaose  (unknown)
   Genes: RPE_RS24110

11. Amylomaltase (maltohexaose) (AMALT4), EC 2.4.1.25
   Maltose + Maltohexaose => D-Glucose + Maltoheptaose  (unknown)
   Genes: RPE_RS18595

12. Maltodextrin glucosidase (maltoheptaose) (MLTG5), EC 3.2.1.20
   H2O + Maltoheptaose => D-Glucose + Maltohexaose  (unknown)
   Genes: RPE_RS24310

13. Maltooligosyltrehalose synthase (maltohexaose) (MOTS3)
   Maltohexaose => Maltotetraosyltrehalose  (unknown)
   Genes: RPE_RS18625

14. Maltooligosyltrehalose trehalohydrolase (maltotetraosyltrehalose) (MOTH3)
   H2O + Maltotetraosyltrehalose => Maltotetraose + Trehalose  (unknown)
   Genes: RPE_RS06430

15. Amylomaltase (maltotetraose) (AMALT2), EC 2.4.1.25
   Maltose + Maltotetraose => D-Glucose + Maltopentaose  (unknown)
   Genes: RPE_RS18595

16. Amylomaltase (maltopentaose) (AMALT3), EC 2.4.1.25
   Maltose + Maltopentaose => D-Glucose + Maltohexaose  (unknown)
   Genes: RPE_RS18595

17. Maltodextrin glucosidase (maltopentaose) (MLTG3), EC 3.2.1.20, 3.2.1.74
   H2O + Maltopentaose => D-Glucose + Maltotetraose  (unknown)
   Genes: RPE_RS24310

18. Maltooligosyltrehalose synthase (maltopentaose) (MOTS2)
   Maltopentaose => Maltotriosyltrehalose  (unknown)
   Genes: RPE_RS18625

19. Maltooligosyltrehalose trehalohydrolase (maltotriosyltrehalose) (MOTH2)
   H2O + Maltotriosyltrehalose => Maltotriose + Trehalose  (unknown)
   Genes: RPE_RS06430

20. Amylomaltase (maltotriose) (AMALT1), EC 2.4.1.25
   Maltose + Maltotriose => D-Glucose + Maltotetraose  (unknown)
   Genes: RPE_RS18595

21. Maltodextrin glucosidase (maltotriose) (MLTG1), EC 3.2.1.20
   H2O + Maltotriose => D-Glucose + Maltose  (unknown)
   Genes: RPE_RS24310

22. Maltose O-acetyltransferase (MALTATr), EC 2.3.1.79
   Acetyl-CoA + Maltose <=> CoA + Acetyl-maltose  (unknown)
   Genes: RPE_RS07105 or RPE_RS21270

23. Maltooligosyltrehalose synthase (maltoheptaose) (MOTS4)
   Maltoheptaose => Maltopentaosyltrehalose  (unknown)
   Genes: RPE_RS18625

24. Maltooligosyltrehalose trehalohydrolase (maltopentaosyltrehalose) (MOTH4)
   H2O + Maltopentaosyltrehalose => Maltopentaose + Trehalose  (unknown)
   Genes: RPE_RS06430

25. Phosphomannomutase (PMANM), EC 5.4.2.8
   D-Mannose 1-phosphate <=> D-Mannose 6-phosphate  (unknown)
   Genes: RPE_RS21375

26. Mannose-6-phosphate isomerase (MAN6PI), EC 5.3.1.8
   D-Mannose 6-phosphate <=> D-Fructose 6-phosphate  (unknown)
   Genes: RPE_RS21380

27. Allulose 6-phosphate epimerase (ALLULPE), EC 5.1.3, 5.1.3.-
   Allulose 6-phosphate <=> D-Fructose 6-phosphate  (unknown)
   Genes: RPE_RS08275

28. D-fructose 6-phosphate phosphatase (F6PP)
   D-Fructose 6-phosphate + H2O => Phosphate + D-Fructose  (unknown)
   Genes: RPE_RS18585 or RPE_RS01045 or RPE_RS20910 or RPE_RS13475

29. Hexokinase (D-fructose:ATP) (HEX7), EC 2.7.1.1, 2.7.1.4
   ATP + D-Fructose => D-Fructose 6-phosphate + ADP + H+  (unknown)
   Genes: RPE_RS01100 or RPE_RS08450

30. Sorbitol-6-phosphate dehydrogenase (SBTPD), EC 1.1.1.140
   NAD+ + D-Sorbitol 6-phosphate <=> D-Fructose 6-phosphate + NADH + H+  (unknown)
   Genes: RPE_RS11015 or RPE_RS11500 or RPE_RS11995 or RPE_RS16175 or RPE_RS18475 or RPE_RS19125

31. Mannitol-1-phosphate 5-dehydrogenase (M1PD), EC 1.1.1.17
   NAD+ + D-Mannitol 1-phosphate <=> D-Fructose 6-phosphate + NADH + H+  (unknown)

32. Mannose 6-phosphate phosphatase (MN6PP)
   H2O + D-Mannose 6-phosphate => Phosphate + D-Mannose  (unknown)
   Genes: RPE_RS18585

33. Hexokinase (D-mannose:ATP) (HEX4), EC 2.7.1.1, 2.7.1.7
   ATP + D-Mannose => ADP + H+ + D-Mannose 6-phosphate  (unknown)

34. Phosphoglycolate phosphatase (PGLYCP), EC 3.1.3.18
   2-Phosphoglycolate + H2O => Phosphate + Glycolate  (unknown)
   Genes: RPE_RS09970

35. Glycolate oxidase (GLYCTO1), EC 1.1.3.15
   O2 + Glycolate => Glyoxylate + Hydrogen peroxide  (unknown)
   Genes: RPE_RS23455 or (RPE_RS10700 and RPE_RS10045) or (RPE_RS21815 and RPE_RS23435)

36. Glycolate oxidase (GLYCTO2)
   Glycolate + Ubiquinone-8 => Glyoxylate + Ubiquinol-8  (unknown)
   Genes: RPE_RS23455 and RPE_RS23460 and RPE_RS23450

37. Glycolate oxidase (GLYCTO3)
   Glycolate + Menaquinone 8 => Glyoxylate + Menaquinol 8  (unknown)
   Genes: RPE_RS23455 and RPE_RS23460 and RPE_RS23450

38. Glycolate oxidase (GLYCTO4)
   Glycolate + 2-Demethylmenaquinone 8 => Glyoxylate + 2-Demethylmenaquinol 8  (unknown)
   Genes: RPE_RS23455 and RPE_RS23460 and RPE_RS23450

39. Arabinose-5-phosphate isomerase (A5PISO), EC 5.3.1.13
   D-Ribulose 5-phosphate <=> D-Arabinose 5-phosphate  (unknown)
   Genes: RPE_RS03475

40. 5-Oxoproline amidohydrolase (ATP-hydrolysing) (ir) (OPAH), EC 3.5.2.9
   2 H2O + ATP + 5-Oxoproline => Phosphate + ADP + H+ + L-Glutamate  (unknown)
   Genes: RPE_RS15255

41. 2-keto-4-methylthiobutyrate transamination (UNK3), EC 2.6.1.5, 2.6.1.57
   L-Glutamate + 2-keto-4-methylthiobutyrate => L-Methionine + 2-Oxoglutarate  (unknown)
   Genes: RPE_RS21720

42. Alcohol dehydrogenase (glycerol) (ALCD19), EC 1.1.1.21, 1.1.1.72
   D-Glyceraldehyde + NADH + H+ <=> NAD+ + Glycerol  (unknown)
   Genes: RPE_RS02895 or RPE_RS23320

43. Glycerol kinase (GLYK), EC 2.7.1.30
   ATP + Glycerol => Glycerol 3-phosphate + ADP + H+  (unknown)
   Genes: RPE_RS18875

44. Glycerol-3-phosphate dehydrogenase (NADP) (G3PD2), EC 1.1.1.94
   Glycerol 3-phosphate + NADP+ <=> H+ + Dihydroxyacetone phosphate + NADPH  (unknown)
   Genes: RPE_RS00330

45. Alkaline phosphatase (ALKP), EC 3.1.3, 3.1.3.1, 3.1.3.2
   H2O + Dihydroxyacetone phosphate => Phosphate + Dihydroxyacetone  (unknown)
   Genes: RPE_RS00160

46. Dihydroxyacetone phosphotransferase (DHAPT), EC 2.7.1.121
   Phosphoenolpyruvate + Dihydroxyacetone => Pyruvate + Dihydroxyacetone phosphate  (unknown)
   Genes: RPE_RS00800

47. Tagatose-bisphosphate aldolase (TGBPA), EC 4.1.2.40
   D-Tagatose 1,6-biphosphate <=> Dihydroxyacetone phosphate + Glyceraldehyde 3-phosphate  (unknown)
   Genes: RPE_RS13465

48. L-fuculose 1-phosphate aldolase (FCLPA), EC 4.1.2.17
   L-Fuculose 1-phosphate <=> Dihydroxyacetone phosphate + L-Lactaldehyde  (unknown)

49. Rhamnulose-1-phosphate aldolase (RMPA), EC 4.1.2.19
   L-Rhamnulose 1-phosphate <=> Dihydroxyacetone phosphate + L-Lactaldehyde  (unknown)

50. Lacaldehyde reductase (S-propane-1,2-diol forming) (LCARS), EC 1.1.1.77
   NADH + H+ + L-Lactaldehyde <=> NAD+ + (S)-Propane-1,2-diol  (unknown)
   Genes: RPE_RS19460

51. Lactaldehyde dehydrogenase (LCADi), EC 1.2.1.22
   H2O + NAD+ + L-Lactaldehyde => NADH + 2 H+ + L-Lactate  (unknown)
   Genes: RPE_RS21155

52. Lacaldehyde reductase (S-propane-1,2-diol forming) (LCARSyi)
   H+ + NADPH + L-Lactaldehyde => NADP+ + (S)-Propane-1,2-diol  (unknown)
   Genes: RPE_RS10455

53. 2-keto-3-deoxy-L-rhamnonate aldolase (LKDRA)
   2-dehydro-3-deoxy-L-rhamnonate <=> Pyruvate + L-Lactaldehyde  (unknown)
   Genes: RPE_RS09075

54. 2-dehydro-3-deoxy-D-arabinonate Aldolase (2DDARAA)
   2-dehydro-3-deoxy-D-arabinonate <=> Glycolaldehyde + Pyruvate  (unknown)
   Genes: RPE_RS15230

55. Methylisocitrate lyase (MCITL2), EC 4.1.3.30
   Methylisocitrate <=> Pyruvate + Succinate  (unknown)
   Genes: RPE_RS15895

56. B alanine pyruvate aminotransferase (APATr), EC 2.6.1.18
   Beta-Alanine + Pyruvate => L-Alanine + Malonate semialdehyde  (unknown)

57. Methylmalonate-semialdehyde dehydrogenase (malonic semialdehyde) (MMSAD3), EC 1.2.1, 1.2.1.18, 1.2.1.27
   CoA + NAD+ + Malonate semialdehyde => CO2 + NADH + Acetyl-CoA  (unknown)
   Genes: RPE_RS11955

58. Acetyl-CoA:acetoacetyl-CoA transferase (ACACCT), EC 2.8.3.8, 2.8.3.9
   Acetyl-CoA + Acetoacetate => Acetate + Acetoacetyl-CoA  (unknown)
   Genes: RPE_RS20375 and RPE_RS20380

59. Aldehyde dehydrogenase (acetaldehyde, NADP) (ALDD2y), EC 1.2.1.-, 1.2.1.4, 1.2.1.5
   Acetaldehyde + H2O + NADP+ <=> 2 H+ + Acetate + NADPH  (unknown)
   Genes: RPE_RS11340

60. Acetyl-CoA:butyrate-CoA transferase (BUTCT), EC 2.8.3.8
   Acetyl-CoA + Butyrate (n-C4:0) => Acetate + Butanoyl-CoA  (unknown)
   Genes: RPE_RS20375 and RPE_RS20380

61. Acetyl-CoA:hexanoate-CoA transferase (HXCT), EC 2.8.3.8
   Acetyl-CoA + Hexanoate (n-C6:0) => Acetate + Hexanoyl-CoA (n-C6:0CoA)  (unknown)
   Genes: RPE_RS20375 and RPE_RS20380

62. 2-dehydro-3-deoxy-6-phosphogalactonate aldolase (DDPGALA), EC 4.1.2.21, 4.1.2.55
   2-Dehydro-3-deoxy-D-galactonate 6-phosphate <=> Pyruvate + Glyceraldehyde 3-phosphate  (unknown)

63. Propanoyl-CoA: succinate CoA-transferase (PPCSCT), EC 2.8.3.1
   Succinate + Propanoyl-CoA => Succinyl-CoA + Propionate (n-C3:0)  (unknown)
   Genes: RPE_RS04040

64. Acetate-CoA ligase (ADP-forming) (ACCOAL), EC 6.2.1.13
   CoA + ATP + Propionate (n-C3:0) => Phosphate + ADP + Propanoyl-CoA  (unknown)
   Genes: RPE_RS00345 or RPE_RS22245

65. Propanoyl-CoA:NADP+ 2-oxidoreductase (PCNO), EC 1.3.1.-, 1.3.1.84
   NADP+ + Propanoyl-CoA <=> H+ + NADPH + Propenoyl-CoA  (unknown)
   Genes: RPE_RS21985

66. Phosphate acetyltransferase (PTA2), EC 2.3.1.222, 2.3.1.8
   Phosphate + Propanoyl-CoA => CoA + Propanoyl phosphate  (unknown)
   Genes: RPE_RS19315

67. Propionate kinase (PPAKr), EC 2.7.2.15
   ADP + Propanoyl phosphate <=> ATP + Propionate (n-C3:0)  (unknown)
   Genes: RPE_RS15855 or RPE_RS19310

68. Acetyl-CoA synthase (propionate) (ACS2), EC 6.2.1.17
   CoA + ATP + Propionate (n-C3:0) => AMP + Diphosphate + Propanoyl-CoA  (unknown)
   Genes: RPE_RS11985 or RPE_RS22245 or RPE_RS22910

69. Methylmalonate-semialdehyde dehydrogenase (propanol) (MMSAD2), EC 1.2.1.87
   CoA + NAD+ + Propanal <=> NADH + H+ + Propanoyl-CoA  (unknown)
   Genes: RPE_RS11955

70. Propionyl-CoA carboxylase (PPCOAC), EC 6.4.1.3
   Bicarbonate + ATP + Propanoyl-CoA => Phosphate + ADP + H+ + (S)-Methylmalonyl-CoA  (unknown)
   Genes: RPE_RS11945 or RPE_RS17740

71. Methylmalonyl-CoA decarboxylase (MMCD), EC 4.1.1.41, 4.1.1.9
   H+ + (S)-Methylmalonyl-CoA => CO2 + Propanoyl-CoA  (unknown)
   Genes: RPE_RS03070 or RPE_RS09245

72. Methylmalonyl-CoA epimerase (MME), EC 5.1.99.1
   (R)-Methylmalonyl-CoA <=> (S)-Methylmalonyl-CoA  (unknown)
   Genes: RPE_RS04705 or RPE_RS12740

73. Methylmalonyl-CoA mutase (MMM)
   Succinyl-CoA => (S)-Methylmalonyl-CoA  (unknown)
   Genes: RPE_RS09335

74. Methylmalonyl-CoA mutase (MMM2), EC 5.4.99.2
   Succinyl-CoA => (R)-Methylmalonyl-CoA  (unknown)
   Genes: (RPE_RS09325 and RPE_RS09335) or (RPE_RS16150 and RPE_RS16155)

75. 3-oxoacid CoA-transferase (Succinyl-CoA: acetoacetate) (OCOAT1), EC 2.8.3.5
   Succinyl-CoA + Acetoacetate => Succinate + Acetoacetyl-CoA  (unknown)
   Genes: RPE_RS20375 or (RPE_RS20375 and RPE_RS20380)

76. Glycerol-3-phosphatase (G3PT), EC 3.1.3.2, 3.1.3.21
   Glycerol 3-phosphate + H2O => Phosphate + Glycerol  (unknown)
   Genes: RPE_RS18585

77. Aldehyde dehydrogenase (indole-3-acetaldehyde, NAD) (ALDD20x), EC 1.2.1.3
   H2O + NAD+ + Indole 3 acetaldehyde => NADH + 2 H+ + Indole 3 acetate  (unknown)
   Genes: RPE_RS11340

78. Phosphopentomutase (PPM), EC 5.4.2, 5.4.2.2, 5.4.2.7
   Alpha-D-Ribose 1-phosphate <=> Alpha-D-Ribose 5-phosphate  (unknown)
   Genes: RPE_RS06470

79. Ribose 5-phosphate phosphatase (R5PP)
   H2O + Alpha-D-Ribose 5-phosphate => Phosphate + D-Ribose  (unknown)
   Genes: RPE_RS18585 or RPE_RS01045 or RPE_RS20910 or RPE_RS13475

80. Ribokinase (RBK), EC 2.7.1.15
   ATP + D-Ribose => ADP + H+ + Alpha-D-Ribose 5-phosphate  (unknown)
   Genes: RPE_RS24065

81. 2 deoxyglucose 6 phosphatase (2DOXG6PP), EC 3.1.3.68
   H2O + 2 Deoxy D glucose 6 phosphate => Phosphate + 2 Deoxy D glucose  (unknown)
   Genes: RPE_RS01045 or RPE_RS13475 or RPE_RS20910

82. 2-hydroxyethyldisulfide reductase (2HESR)
   2 Reduced glutathione + 2-hydroxyethyldisulfide => Oxidized glutathione + 2 Mercaptoethanol  (unknown)
   Genes: RPE_RS11555 or RPE_RS20920

83. 2-hydroxycyclohepta-1,4,6-triene-1-carboxyl-CoA thioesterase (2HPTCOAT)
   H2O + 2-hydroxycyclohepta-1,4,6-triene-1-carboxyl-CoA => CoA + 2-hydroxycyclohepta-1,4,6-triene-1-carboxylate  (unknown)
   Genes: RPE_RS04965 and RPE_RS14350

84. 3-Hydroxypropanal Dehydrogenase (3HPADHi)
   H2O + NAD+ + 3-Hydroxypropanal => NADH + 2 H+ + 3-Hydroxypropanoate  (unknown)
   Genes: RPE_RS01120 or RPE_RS11340 or RPE_RS11955 or RPE_RS21155

85. 3-sulfolactaldehyde reductase (3SLAR)
   NADH + H+ + Sulpholactaldehyde => NAD+ + 2,3-Dihydroxypropane-1-sulfonate  (unknown)
   Genes: RPE_RS11980

86. 6-deoxy-6-sulfofructose kinase (6D6SFK)
   ATP + 6-deoxy-6-sulphofructose => ADP + H+ + 6-deoxy-6-sulphofructose 1-phosphate  (unknown)
   Genes: RPE_RS24065

87. Alpha-amylase (periplasm) (AAMYLpp)
   1,4-alpha-D-glucan => Maltohexaose  (unknown)
   Genes: RPE_RS18600

88. N-Acetylneuraminate lyase (ACNML), EC 4.1.3.3
   N-Acetylneuraminate => Pyruvate + N-Acetyl-D-mannosamine  (unknown)
   Genes: RPE_RS15230

89. Aldehyde dehydrogenase (phenylacetaldehyde, NAD) (ALDD19xr), EC 1.2.1.39, 1.2.1.5
   H2O + NAD+ + Phenylacetaldehyde <=> NADH + 2 H+ + Phenylacetic acid  (unknown)
   Genes: RPE_RS01120 or RPE_RS11340 or RPE_RS11955 or RPE_RS21155

90. Phenylacetate-CoA ligase (PACCOAL), EC 6.2.1.30
   CoA + ATP + Phenylacetic acid => AMP + Diphosphate + Phenylacetyl-CoA  (unknown)
   Genes: RPE_RS05010

91. Ring 1,2-phenylacetyl-CoA epoxidase (NADPH) (PACCOAE)
   O2 + H+ + NADPH + Phenylacetyl-CoA => H2O + NADP+ + Ring 1,2-epoxyphenylacetyl-CoA  (unknown)
   Genes: RPE_RS04985 and RPE_RS04970 and RPE_RS04990 and RPE_RS04975 and RPE_RS04980

92. Ring 1,2-epoxyphenylacetyl-CoA isomerase (oxepin-CoA forming) (REPHACCOAI)
   Ring 1,2-epoxyphenylacetyl-CoA <=> 2-oxepin-2(3H)-ylideneacetyl-CoA  (unknown)
   Genes: RPE_RS05020

93. Oxepin-CoA hydrolase/ 3-oxo-5,6-dehydrosuberyl-CoA semialdehyde dehydrogenase (NADP+) (OXCOAHDH)
   2 H2O + NADP+ + 2-oxepin-2(3H)-ylideneacetyl-CoA => 2 H+ + NADPH + 3-oxo-5,6-dehydrosuberyl-CoA  (unknown)
   Genes: RPE_RS14350 or RPE_RS04965

94. 3-oxo-5,6-dehydrosuberyl-CoA thiolase (OXDHCOAT), EC 2.3.1.223
   CoA + 3-oxo-5,6-dehydrosuberyl-CoA => Acetyl-CoA + 2,3-dehydroadipyl-CoA  (unknown)
   Genes: RPE_RS00845 or RPE_RS01250 or RPE_RS03365 or RPE_RS18895 or RPE_RS19135 or (RPE_RS20975 and RPE_RS03070) or RPE_RS05020 or RPE_RS05420 or RPE_RS08570 or RPE_RS08975 or RPE_RS09245 or RPE_RS11570 or RPE_RS11975 or RPE_RS14345 or RPE_RS19100 or RPE_RS20625

95. 2,3-dehydroadipyl-CoA hydratase (DHACOAH), EC 4.2.1.17
   H2O + 2,3-dehydroadipyl-CoA <=> (3S)-3-Hydroxyadipyl-CoA  (unknown)
   Genes: RPE_RS20625

96. 3-hydroxyadipyl-CoA dehydrogenase (NAD+) (HADPCOADH3), EC 1.1.1.157, 1.1.1.35
   NAD+ + (3S)-3-Hydroxyadipyl-CoA <=> NADH + H+ + 3-Oxoadipyl-CoA  (unknown)
   Genes: RPE_RS24215

97. 3-oxoadipyl-CoA thiolase (3OXCOAT), EC 2.3.1.16, 2.3.1.174
   CoA + 3-Oxoadipyl-CoA => Acetyl-CoA + Succinyl-CoA  (unknown)
   Genes: RPE_RS01250

98. Phenylacetyl-CoA thioesterase (PACOAT)
   H2O + Phenylacetyl-CoA => CoA + H+ + Phenylacetic acid  (unknown)
   Genes: RPE_RS05015

99. Aldehyde dehydrogenase (propanal, NADP) (ALDD3y)
   H2O + NADP+ + Propanal => 2 H+ + NADPH + Propionate (n-C3:0)  (unknown)
   Genes: RPE_RS21155

100. Allose 6-phosphate isomerase (ALLPI), EC 5.3.1.6
   D-Allose 6-phosphate <=> Allulose 6-phosphate  (unknown)
   Genes: RPE_RS09975

101. ?-D-ribose 1-methylphosphonate 5-triphosphate synthase (ARMEPNS)
   ATP + Methylphosphonic acid => Adenine + ?-D-ribose-1-methylphosphonate-5-triphosphate  (unknown)
   Genes: RPE_RS15585 and RPE_RS15595 and RPE_RS15605 and RPE_RS15600 and RPE_RS15610

102. RPnTP hydrolase (RPNTPH)
   H2O + ?-D-ribose-1-methylphosphonate-5-triphosphate => H+ + Diphosphate + ?-D-ribose-1-methylphosphonate 5-phosphate  (unknown)
   Genes: RPE_RS15580

103. Carbon-phosphorous lyase (CPL)
   ?-D-ribose-1-methylphosphonate 5-phosphate => 5-phospho-?-D-ribose 1,2-cyclic phosphate + Methane  (unknown)
   Genes: RPE_RS15595

104. 6-phospho-beta-glucosidase (BGLA1)
   H2O + 6-Phospho-beta-D-glucosyl-(1,4)-D-glucose => D-Glucose 6-phosphate + D-Glucose  (unknown)
   Genes: RPE_RS23075

105. 3,5-cyclic-nucleotide phosphodiesterase (CDGUNPD)
   H2O + Cyclic diguanosine monophosphate => H+ + 5-Phosphoguanylyl(3->5)guanosine  (unknown)
   Genes: RPE_RS00445 or RPE_RS11715 or RPE_RS12335 or RPE_RS18500 or RPE_RS23515 or RPE_RS24690 or RPE_RS00445 or RPE_RS00905 or RPE_RS03345 or RPE_RS07460 or RPE_RS09235 or RPE_RS11715 or RPE_RS12295 or RPE_RS14780 or RPE_RS18500 or RPE_RS19615 or RPE_RS20720 or RPE_RS23515 or RPE_RS24630 or RPE_RS24690 or RPE_RS24810 or RPE_RS04495 or RPE_RS09235 or RPE_RS12295 or RPE_RS12335 or RPE_RS18500 or RPE_RS20410 or RPE_RS23515 or RPE_RS00445 or RPE_RS00905 or RPE_RS03345 or RPE_RS03440 or RPE_RS04495 or RPE_RS07460 or RPE_RS07470 or RPE_RS09235 or RPE_RS09260 or RPE_RS09755 or RPE_RS10190 or RPE_RS10345 or RPE_RS11715 or RPE_RS11835 or RPE_RS12295 or RPE_RS12335 or RPE_RS14365 or RPE_RS14780 or RPE_RS14870 or RPE_RS16595 or RPE_RS16960 or RPE_RS17270 or RPE_RS18500 or RPE_RS19000 or RPE_RS19615 or RPE_RS19720 or RPE_RS20410 or RPE_RS20430 or RPE_RS20720 or RPE_RS23515 or RPE_RS24630 or RPE_RS24690 or RPE_RS24765 or RPE_RS24810 or RPE_RS00445 or RPE_RS00905 or RPE_RS03345 or RPE_RS07460 or RPE_RS11715 or RPE_RS14780 or RPE_RS18500 or RPE_RS20410 or RPE_RS20720 or RPE_RS23515 or RPE_RS24630 or RPE_RS24690 or RPE_RS24810

106. 7-?-hydroxysteroid dehydrogenase (CHOLID)
   NAD+ + Cholate c => NADH + H+ + 3?,12?-dihydroxy-7-oxo-5?-cholan-24-oate  (unknown)
   Genes: RPE_RS01465 or RPE_RS02375 or RPE_RS03050 or RPE_RS04500 or RPE_RS08915 or RPE_RS09030 or RPE_RS11015 or RPE_RS11390 or RPE_RS11995 or RPE_RS17835 or RPE_RS18105 or RPE_RS18115 or RPE_RS18260 or RPE_RS18470 or RPE_RS19125 or RPE_RS19585 or RPE_RS22255 or RPE_RS22695 or RPE_RS22955 or RPE_RS23565

107. Cinnamate dioxygenase (CINNDO), EC 1.14.12.19
   O2 + NADH + H+ + Trans-Cinnamate => NAD+ + Cis-3-(3-carboxyethenyl)-3,5-cyclohexadiene-1,2-diol  (unknown)
   Genes: RPE_RS08445

108. 2,3-dihydroxycinnamate dehydrogenase (DHCIND), EC 1.3.1.87
   NAD+ + Cis-3-(3-carboxyethenyl)-3,5-cyclohexadiene-1,2-diol => NADH + H+ + 2,3-dihydroxicinnamic acid  (unknown)
   Genes: RPE_RS11390

109. 2,3-dihydroxycinnamate 1,2-dioxygenase (DHCINDO), EC 1.13.11.16
   O2 + 2,3-dihydroxicinnamic acid => H+ + 2-hydroxy-6-ketononatrienedioate  (unknown)
   Genes: RPE_RS03760

110. 2-hydroxy-6-ketononotrienedioate hydrolase (HKNTDH), EC 3.7.1.14
   H2O + 2-hydroxy-6-ketononatrienedioate => Fumarate + H+ + 2-Oxopent-4-enoate  (unknown)
   Genes: RPE_RS18230 or RPE_RS24735

111. 2-oxopent-4-enoate hydratase (OP4ENH), EC 4.2.1.80
   H2O + 2-Oxopent-4-enoate => 4-Hydroxy-2-oxopentanoate  (unknown)

112. 4-hydroxy-2-oxopentanoate aldolase (HOPNTAL), EC 4.1.2, 4.1.2.n4, 4.1.3.39
   4-Hydroxy-2-oxopentanoate => Acetaldehyde + Pyruvate  (unknown)

113. NADPH-dependent curcumin reductase (CURR)
   H+ + NADPH + Curcumin => NADP+ + Dihydrocurcumin  (unknown)
   Genes: RPE_RS16375

114. NADPH-dependent dihydrocurcumin reductase (DHCURR)
   H+ + NADPH + Dihydrocurcumin => NADP+ + Tetrahydrocurcumin  (unknown)
   Genes: RPE_RS16375

115. 2,5-diketo-D-gluconate reductase (DKGLCNR1)
   H+ + NADPH + 2,5-diketo-D-gluconate => NADP+ + 2-Dehydro-L-gulonate  (unknown)
   Genes: RPE_RS17140 or RPE_RS20745 or RPE_RS17140 or RPE_RS20745

116. 2-Dehydro-L-gulonate reductase to gluconate (NADH) (2DGULRGx)
   NADH + H+ + 2-Dehydro-L-gulonate => NAD+ + D-Gluconate  (unknown)
   Genes: RPE_RS01230

117. 5-keto-D-gluconate 5-reductase (5DKGR)
   NAD+ + D-Gluconate <=> NADH + H+ + 5-Dehydro-D-gluconate  (unknown)
   Genes: RPE_RS23565

118. 5-dehydro-D-gluconate reductase (5DGLCNR), EC 1.1.1, 1.1.1.69
   H+ + NADPH + 5-Dehydro-D-gluconate => NADP+ + D-Gluconate  (unknown)
   Genes: RPE_RS23565

119. Gluconokinase (GNK), EC 2.7.1.12
   ATP + D-Gluconate => 6-Phospho-D-gluconate + ADP + H+  (unknown)
   Genes: RPE_RS18580

120. Phosphogluconate phosphatase (GNP)
   6-Phospho-D-gluconate + H2O => Phosphate + D-Gluconate  (unknown)
   Genes: RPE_RS01045 or RPE_RS20910

121. 2-Dehydro-L-gulonate reductase to gluconate (NADPH) (2DGULRGy)
   H+ + NADPH + 2-Dehydro-L-gulonate => NADP+ + D-Gluconate  (unknown)
   Genes: RPE_RS01230

122. 2-dehydro-L-gulonate reductase (NADH) (2DGULRx)
   NADH + H+ + 2-Dehydro-L-gulonate => NAD+ + L-Idonate  (unknown)
   Genes: RPE_RS01230

123. 2-dehydro-L-gulonate reductase (NADPH) (2DGULRy)
   H+ + NADPH + 2-Dehydro-L-gulonate => NADP+ + L-Idonate  (unknown)
   Genes: RPE_RS01230

124. 2,5-diketo-D-gluconate reductase (NADH) (DKGLCNR2x)
   NADH + H+ + 2,5-diketo-D-gluconate => NAD+ + 5-Dehydro-D-gluconate  (unknown)
   Genes: RPE_RS00520 or RPE_RS01230 or RPE_RS08505 or RPE_RS20795

125. 2,5-diketo-D-gluconate reductase (NADPH) (DKGLCNR2y), EC 1.1.1, 1.1.1.215
   H+ + NADPH + 2,5-diketo-D-gluconate => NADP+ + 5-Dehydro-D-gluconate  (unknown)
   Genes: RPE_RS01230

126. D(-)-tartrate dehydratase (DTARTD), EC 4.2.1.81
   D-tartrate => H2O + Oxaloacetate  (unknown)
   Genes: RPE_RS07895

127. PEPCK re (PEPCK_re), EC 4.1.1.32
   GTP + Oxaloacetate => Phosphoenolpyruvate + GDP + CO2  (unknown)
   Genes: RPE_RS04120

128. D Tagatose transport via PEPPyr PTS periplasm (TAGptspp)
   Phosphoenolpyruvate + D-Tagatose => Pyruvate + D-Tagatose-1-phosphate  (unknown)
   Genes: RPE_RS02170 or RPE_RS04145

129. D Tagatose 1 phosphate kinase (TAG1PK)
   ATP + D-Tagatose-1-phosphate => ADP + H+ + D-Tagatose 1,6-biphosphate  (unknown)
   Genes: RPE_RS03850

130. D-xylonate dehydratase (DXYLTD)
   D-Xylonate <=> H2O + 2-dehydro-3-deoxy-D-arabinonate  (unknown)
   Genes: RPE_RS18465

131. Erythrose-4-phosphate phosphatase (E4PP)
   H2O + D-Erythrose 4-phosphate => Phosphate + D-erythrose  (unknown)
   Genes: RPE_RS18585 or RPE_RS01045 or RPE_RS13475 or RPE_RS20910 or RPE_RS01045 or RPE_RS20910

132. D-fructose 1-phosphate phosphatase (F1PP)
   H2O + D-Fructose 1-phosphate => Phosphate + D-Fructose  (unknown)
   Genes: RPE_RS01045 or RPE_RS20910 or RPE_RS13475

133. Glycerol-2-phosphate phosphatase (G2PP), EC 3.1.3.19
   H2O + Glycerol 2-phosphate => Phosphate + Glycerol  (unknown)
   Genes: RPE_RS23575

134. Glycerol 2-phosphate phosphatase (periplasmic) (G2PPpp), EC 3.1.3.19
   H2O + Glycerol 2-phosphate => Phosphate + Glycerol  (unknown)
   Genes: RPE_RS00160

135. L-galactonate oxidoreductase (GALCTLO), EC 1.1.1.
   NAD+ + L-Galactonate => NADH + H+ + D-Tagaturonate  (unknown)
   Genes: RPE_RS02930

136. Glucuronate isomerase (D-galacturonate (GUI2), EC 5.3.1.12
   D-Galacturonate <=> D-Tagaturonate  (unknown)

137. Tagaturonate reductase (TAGURr), EC 1.1.1.58
   NAD+ + D-Altronate <=> NADH + H+ + D-Tagaturonate  (unknown)

138. Gamma-glutamyl-gamma aminobutyric acid dehydrogenase (GGGABADr), EC 1.2.1.-
   H2O + NADP+ + Gamma-glutamyl-gamma-butyraldehyde <=> 2 H+ + NADPH + Gamma-glutamyl-gamma aminobutyric acid  (unknown)
   Genes: RPE_RS01120 or RPE_RS11340 or RPE_RS11955 or RPE_RS21155

139. Galactitol-1-phosphate dehydrogenase (GLTPD), EC 1.1.1.251, 1.1.1.
   NAD+ + Galactitol 1-phosphate <=> NADH + H+ + D-Tagatose 6-phosphate  (unknown)
   Genes: RPE_RS02930 or RPE_RS10125

140. Phosphofructokinase (PFK_2), EC 2.7.1.11, 2.7.1.144, 2.7.1.56
   ATP + D-Tagatose 6-phosphate => ADP + H+ + D-Tagatose 1,6-biphosphate  (unknown)

141. Hydroxyphenylacetyl-CoA thioesterase (HPACOAT)
   H2O + 3,4-dihydroxyphenylacetyl-CoA => CoA + H+ + 3-4-Dihydroxyphenylacetate  (unknown)
   Genes: RPE_RS05015

142. 3-phosphohydroxypyruvate phosphatase (HPYRP)
   H2O + 3-Phosphohydroxypyruvate => Phosphate + Hydroxypyruvate  (unknown)
   Genes: RPE_RS04745 or RPE_RS22325

143. Hydroxypyruvate reductase (NADPH) (HPYRRy), EC 1.1.1, 1.1.1.79, 1.1.1.81
   H+ + NADPH + Hydroxypyruvate => (R)-Glycerate + NADP+  (unknown)
   Genes: RPE_RS01230

144. Tartronate semialdehyde reductase (TRSARr), EC 1.1.1, 1.1.1.60
   NADH + H+ + 2-Hydroxy-3-oxopropanoate <=> (R)-Glycerate + NAD+  (unknown)
   Genes: RPE_RS09935

145. Hydroxypyruvate reductase (NADH) (HPYRRx), EC 1.1.1.26, 1.1.1.29, 1.1.1.81
   NADH + H+ + Hydroxypyruvate => (R)-Glycerate + NAD+  (unknown)
   Genes: RPE_RS00490 or RPE_RS01225 or RPE_RS08400 or RPE_RS18005 or RPE_RS20745 or RPE_RS08400 or RPE_RS20745

146. Hydroxypyruvate isomerase (HPYRI), EC 5.3.1.22
   Hydroxypyruvate <=> 2-Hydroxy-3-oxopropanoate  (unknown)
   Genes: RPE_RS08550

147. Malate decarboxylating oxidoreductase (decarboxylating) (MALDDH), EC 1.1.1.83
   NAD+ + D-Malate => CO2 + NADH + Pyruvate  (unknown)
   Genes: RPE_RS02405

148. 2-methylisocitrate dehydratase (MICITDr), EC 4.2.1.99
   H2O + Cis-2-Methylaconitate <=> Methylisocitrate  (unknown)
   Genes: RPE_RS01665

149. 2-Oxobutanoate formate lyase (OBTFL), EC 2.3.1, 2.3.1.54
   CoA + 2-Oxobutanoate => Formate + Propanoyl-CoA  (unknown)
   Genes: RPE_RS15570 and RPE_RS15565

150. Formyl-CoA Transferase (FORCT), EC 2.8.3.16
   Oxalate + Formyl-CoA(4-) <=> Formate + Oxalyl-CoA  (unknown)
   Genes: RPE_RS09835

151. Formate dehydrogenase (FDH), EC 1.2.1.2
   NAD+ + Formate => CO2 + NADH  (unknown)
   Genes: (RPE_RS18270 and RPE_RS23220) or (RPE_RS23215 and RPE_RS23225 and RPE_RS23230 and RPE_RS23235)

152. Oxalyl-CoA decarboxylase (OXCDC), EC 4.1.1.8
   H+ + Oxalyl-CoA => CO2 + Formyl-CoA(4-)  (unknown)

153. Propane-1,2-diol:NADP+ 1-oxidoreductase (PPDOy), EC 1.1.1
   H+ + NADPH + D-Lactaldehyde => NADP+ + (R)-Propane-1,2-diol  (unknown)
   Genes: RPE_RS10455

154. Phenylpropanoate Dioxygenase (PPPNDO), EC 1.14.12.19
   O2 + NADH + H+ + Phenylpropanoate => NAD+ + Cis-3-(3-carboxyethyl)-3,5-cyclohexadiene-1,2-diol  (unknown)
   Genes: RPE_RS08445

155. 2,3-dihydroxyphenylpropionate dehydrogenase (DHPPD), EC 1.3.1.87
   NAD+ + Cis-3-(3-carboxyethyl)-3,5-cyclohexadiene-1,2-diol => NADH + H+ + 3-(2,3-Dihydroxyphenyl)propanoate  (unknown)
   Genes: RPE_RS11390

156. 2,3-dihydroxypheylpropionate 1,2-dioxygenase (HPPPNDO), EC 1.13.11.16
   O2 + 3-(2,3-Dihydroxyphenyl)propanoate => H+ + 2-Hydroxy-6-oxonona-2,4-diene-1,9-dioate  (unknown)
   Genes: RPE_RS03760

157. 2-hydroxy-6-ketonona-2,4-dienedioic acid hydrolase (HKNDDH), EC 3.7.1.14
   H2O + 2-Hydroxy-6-oxonona-2,4-diene-1,9-dioate => Succinate + H+ + 2-Oxopent-4-enoate  (unknown)
   Genes: RPE_RS18230 or RPE_RS24735

158. Ribose-1,5-bisphosphokinase (R15BPK), EC 2.7.4.23
   ATP + D-Ribose 1,5-bisphosphate => ADP + 5-Phospho-alpha-D-ribose 1-diphosphate  (unknown)
   Genes: RPE_RS15575

159. Ribose 5-phosphate phosphatase (R5PPpp)
   H2O + Alpha-D-Ribose 5-phosphate => Phosphate + D-Ribose  (unknown)
   Genes: RPE_RS00160

160. Ribulose-5-Phosphate Phosphatase (RU5PP)
   D-Ribulose 5-phosphate + H2O <=> Phosphate + D-Ribulose  (unknown)
   Genes: RPE_RS01045 or RPE_RS13475 or RPE_RS20910

161. L-fucose isomerase (ARABDI), EC 5.3.1.3
   D Arabinose <=> D-Ribulose  (unknown)

162. L(+)-tartrate dehydratase (TARTD), EC 4.2.1.32
   L-tartrate => H2O + Oxaloacetate  (unknown)
   Genes: RPE_RS07895

163. Hydroxymethylglutaryl-CoA lyase (HMGL), EC 4.1.3.4
   Hydroxymethylglutaryl CoA => Acetyl-CoA + Acetoacetate  (unknown)
   Genes: RPE_RS14615

164. 3-HYDROXYBUTYRATE-DEHYDROGENASE-RXN (BDH), EC 1.1.1.30
   NAD+ + (R)-3-Hydroxybutanoate <=> NADH + H+ + Acetoacetate  (unknown)

165. Acetoacetyl-CoA:acetate CoA-transferase (AACOAT), EC 6.2.1.16
   CoA + ATP + Acetoacetate => AMP + Diphosphate + Acetoacetyl-CoA  (unknown)

166. Alcohol dehydrogenase (butanol) (ALCD4), EC 1.1.1, 1.1.1.-
   NAD+ + Butanol <=> NADH + H+ + Butanal  (unknown)
   Genes: RPE_RS06215 or RPE_RS16055 or RPE_RS18485

167. 3 hydroxyisobutyrate dehydrogenase (HIBD)
   NAD+ + 3-Hydroxy-2-methylpropanoate => NADH + H+ + 2-Methyl-3-oxopropanoate  (unknown)

168. HGD
   FAD + 2-Hydroxyglutarate => 2-Oxoglutarate + FADH2  (unknown)

169. Fructose-1-phosphate kinase (FRUK), EC 2.7.1.56
   ATP + D-Fructose 1-phosphate => D-Fructose 1,6-bisphosphate + ADP + H+  (unknown)

170. L-ascorbate 6-phosphate lactonase (ASCBPL), EC 3.1.1, 3.1.1.-
   H2O + L-ascorbate-6-phosphate => H+ + 3-keto-L-gulonate-6-phosphate  (unknown)

171. B-galactosidase (LACZ), EC 3.2.1.108, 3.2.1.23
   H2O + Lactose => D-Glucose + D-Galactose  (unknown)

172. Galactokinase (GALKr), EC 2.7.1.6
   ATP + D-Galactose <=> ADP + H+ + Alpha-D-Galactose 1-phosphate  (unknown)

173. B-galactosidase (LACZpp), EC 3.2.1.108, 3.2.1.23
   H2O + Lactose => D-Glucose + D-Galactose  (unknown)

174. Acylphosphatase (2) (ACYP_2), EC 3.6.1.7
   Acetyl phosphate + H2O => Phosphate + H+ + Acetate  (unknown)

175. Alpha,alpha-trehalase (periplasm) (TREHpp), EC 3.2.1.28
   H2O + Trehalose => 2 D-Glucose  (unknown)
   Genes: RPE_RS02195 or RPE_RS02200 or RPE_RS02210 or RPE_RS02730 or RPE_RS06955

176. L-arabinose isomerase (ARAI), EC 5.3.1.4, 5.3.1.5
   L-Arabinose <=> L-Ribulose  (unknown)

177. L-ribulokinase (L-ribulose) (RBK_L1), EC 2.7.1.16
   ATP + L-Ribulose => ADP + H+ + L-Ribulose 5-phosphate  (unknown)

178. L-ribulose-phosphate 4-epimerase (RBP4E), EC 5.1.3.4
   L-Ribulose 5-phosphate <=> D-Xylulose 5-phosphate  (unknown)

179. L-fucose isomerase (FCI), EC 5.3.1.3
   Galactitol <=> L-fuculose  (unknown)

180. L-fuculokinase (FCLK), EC 2.7.1.51
   ATP + L-fuculose => ADP + H+ + L-Fuculose 1-phosphate  (unknown)

181. Mannonate oxidoreductase (MANAO), EC 1.1.1.57
   NAD+ + D-Mannonate <=> NADH + H+ + D-Fructuronate  (unknown)

182. Glucuronate isomerase (D-glucuronate) (GUI1), EC 5.3.1.12
   D-Glucuronate <=> D-Fructuronate  (unknown)

183. D-mannonate hydrolyase (MNNH), EC 4.2.1.8
   D-Mannonate => H2O + 2-Dehydro-3-deoxy-D-gluconate  (unknown)

184. 2-dehydro-3-deoxygluconokinase (DDGLK), EC 2.7.1.178, 2.7.1.45
   ATP + 2-Dehydro-3-deoxy-D-gluconate => ADP + H+ + 2-Dehydro-3-deoxy-D-gluconate 6-phosphate  (unknown)

185. Xylose isomerase (XYLI1), EC 5.3.1.5
   D-Xylose <=> D-Xylulose  (unknown)

186. Xylulokinase (XYLK), EC 2.7.1.17
   ATP + D-Xylulose => ADP + D-Xylulose 5-phosphate + H+  (unknown)

187. Galactonate dehydratase (GALCTND), EC 4.2.1.140, 4.2.1.6
   D-Galactonate => H2O + 2-Dehydro-3-deoxy-D-galactonate  (unknown)

188. 2-dehydro-3-deoxygalactonokinase (DDGALK), EC 2.7.1.178, 2.7.1.58
   ATP + 2-Dehydro-3-deoxy-D-galactonate => ADP + H+ + 2-Dehydro-3-deoxy-D-galactonate 6-phosphate  (unknown)

189. L-rhamnose isomerase (RMI), EC 5.3.1.14
   L-Rhamnose <=> L-Rhamnulose  (unknown)

190. Rhamnulokinase (RMK), EC 2.7.1.5
   ATP + L-Rhamnulose => ADP + H+ + L-Rhamnulose 1-phosphate  (unknown)

191. A-galactosidase (melibiose) (GALS3), EC 3.2.1.22
   H2O + Melibiose => D-Glucose + D-Galactose  (unknown)

192. 2-Inosose dehydratase (2INSD), EC 4.2.1.44
   2-Inosose => H2O + D-2,3-Diketo 4-deoxy-epi-inositol  (unknown)

193. 2-Deoxy-5-Keto-D-gluconate kinase (D5KGK), EC 2.7.1.92
   ATP + 2-Deoxy-5-keto-D-gluconic acid => ADP + H+ + 2-Deoxy-5-keto-D-gluconic acid 6-phosphate  (unknown)

194. 2-Deoxy-5-keto-D-gluconate 6-phosphate aldolase (D5KGPA), EC 4.1.2.29
   2-Deoxy-5-keto-D-gluconic acid 6-phosphate => Dihydroxyacetone phosphate + Malonate semialdehyde  (unknown)

195. Galactarate dehydratase (GALCTD), EC 4.2.1.42
   D-Galactarate => H2O + 5-Dehydro-4-deoxy-D-glucarate  (unknown)

196. 5-dehydro-4-deoxyglucarate aldolase (GLCRAL), EC 4.1.2.20
   5-Dehydro-4-deoxy-D-glucarate => Pyruvate + 2-Hydroxy-3-oxopropanoate  (unknown)
   Genes: RPE_RS09075

197. Lyxose isomerase (LYXI), EC 5.3.1.-
   L-Lyxose => L-Xylulose  (unknown)

198. L-xylulokinase (XYLK2), EC 2.7.1.53
   ATP + L-Xylulose => ADP + H+ + L-Xylulose 5-phosphate  (unknown)

199. L-xylulose 5-phosphate 3-epimerase (X5PL3E), EC 5.-.-.-, 5.1.3.22
   L-Xylulose 5-phosphate => L-Ribulose 5-phosphate  (unknown)

200. Altronate hydrolase (ALTRH), EC 4.2.1.7
   D-Altronate => H2O + 2-Dehydro-3-deoxy-D-gluconate  (unknown)

201. N-acetylmannosamine 6-phosphate epimerase (AMANAPEr), EC 5.1.3.9
   N-Acetyl-D-mannosamine 6-phosphate <=> N-Acetyl-D-glucosamine 6-phosphate  (unknown)

202. N-acetylglucosamine-6-phosphate deacetylase (AGDC), EC 3.5.1.25
   H2O + N-Acetyl-D-glucosamine 6-phosphate => D-Glucosamine 6-phosphate + Acetate  (unknown)

203. Deoxyribose-phosphate aldolase (DRPA), EC 4.1.2.4
   2-Deoxy-D-ribose 5-phosphate => Acetaldehyde + Glyceraldehyde 3-phosphate  (unknown)

204. Arbutin 6-phosphate glucohydrolase (AB6PGH), EC 3.2.1.86
   H2O + arbt6p_c => D-Glucose 6-phosphate + hqn_c  (unknown)

205. 1-O-Methyl-Beta-D-glucuronidase (METGLCUR)
   H2O + 1-O-methyl-Beta-D-glucuronate => Methanol + D-Glucuronate  (unknown)

206. R R butanediol dehydrogenase (BTDD_RR), EC 1.1.1.4
   NAD+ + R R 2 3 Butanediol <=> NADH + H+ + R Acetoin  (unknown)

207. Acetoin dehydrogenase (ACTD2)
   CoA + NAD+ + R Acetoin => Acetaldehyde + NADH + H+ + Acetyl-CoA  (unknown)
   Genes: RPE_RS13100 and RPE_RS13110

Genes: RPE_RS17570, RPE_RS05470, RPE_RS07285, RPE_RS07585, RPE_RS21340, RPE_RS00330, RPE_RS21375, RPE_RS01230, RPE_RS11340, RPE_RS09970, RPE_RS21380, RPE_RS21720, RPE_RS03475, RPE_RS15255, RPE_RS02895, RPE_RS23320, RPE_RS23455, RPE_RS10700, RPE_RS10045, RPE_RS21815, RPE_RS23435, RPE_RS18875, RPE_RS00490, RPE_RS01225, RPE_RS08400, RPE_RS18005, RPE_RS20745, RPE_RS19460, RPE_RS06470, RPE_RS09935, RPE_RS15230, RPE_RS01045, RPE_RS13475, RPE_RS20910, RPE_RS11555, RPE_RS20920, RPE_RS04965, RPE_RS14350, RPE_RS01120, RPE_RS11955, RPE_RS21155, RPE_RS01250, RPE_RS11980, RPE_RS23565, RPE_RS24065, RPE_RS18600, RPE_RS20375, RPE_RS20380, RPE_RS00345, RPE_RS22245, RPE_RS00160, RPE_RS09975, RPE_RS08275, RPE_RS18595, RPE_RS15585, RPE_RS15595, RPE_RS15605, RPE_RS15600, RPE_RS15610, RPE_RS23075, RPE_RS00445, RPE_RS11715, RPE_RS12335, RPE_RS18500, RPE_RS23515, RPE_RS24690, RPE_RS00905, RPE_RS03345, RPE_RS07460, RPE_RS09235, RPE_RS12295, RPE_RS14780, RPE_RS19615, RPE_RS20720, RPE_RS24630, RPE_RS24810, RPE_RS04495, RPE_RS20410, RPE_RS03440, RPE_RS07470, RPE_RS09260, RPE_RS09755, RPE_RS10190, RPE_RS10345, RPE_RS11835, RPE_RS14365, RPE_RS14870, RPE_RS16595, RPE_RS16960, RPE_RS17270, RPE_RS19000, RPE_RS19720, RPE_RS20430, RPE_RS24765, RPE_RS01465, RPE_RS02375, RPE_RS03050, RPE_RS04500, RPE_RS08915, RPE_RS09030, RPE_RS11015, RPE_RS11390, RPE_RS11995, RPE_RS17835, RPE_RS18105, RPE_RS18115, RPE_RS18260, RPE_RS18470, RPE_RS19125, RPE_RS19585, RPE_RS22255, RPE_RS22695, RPE_RS22955, RPE_RS08445, RPE_RS16375, RPE_RS20625, RPE_RS00800, RPE_RS03760, RPE_RS17140, RPE_RS00520, RPE_RS08505, RPE_RS20795, RPE_RS07895, RPE_RS18465, RPE_RS18585, RPE_RS09835, RPE_RS23575, RPE_RS02930, RPE_RS07105, RPE_RS21270, RPE_RS09075, RPE_RS10125, RPE_RS23460, RPE_RS23450, RPE_RS18580, RPE_RS24215, RPE_RS18230, RPE_RS24735, RPE_RS05015, RPE_RS08550, RPE_RS04745, RPE_RS22325, RPE_RS10455, RPE_RS02405, RPE_RS15895, RPE_RS01665, RPE_RS24110, RPE_RS03070, RPE_RS09245, RPE_RS09335, RPE_RS15570, RPE_RS15565, RPE_RS00845, RPE_RS03365, RPE_RS18895, RPE_RS19135, RPE_RS20975, RPE_RS05020, RPE_RS05420, RPE_RS08570, RPE_RS08975, RPE_RS11570, RPE_RS11975, RPE_RS14345, RPE_RS19100, RPE_RS04985, RPE_RS04970, RPE_RS04990, RPE_RS04975, RPE_RS04980, RPE_RS05010, RPE_RS21985, RPE_RS15855, RPE_RS19310, RPE_RS04040, RPE_RS19315, RPE_RS15575, RPE_RS15580, RPE_RS11500, RPE_RS16175, RPE_RS18475, RPE_RS13465, RPE_RS24310, RPE_RS22735, RPE_RS22740, RPE_RS06455, RPE_RS11985, RPE_RS22910, RPE_RS18270, RPE_RS23220, RPE_RS23215, RPE_RS23225, RPE_RS23230, RPE_RS23235, RPE_RS14615, RPE_RS04705, RPE_RS12740, RPE_RS09325, RPE_RS16150, RPE_RS16155, RPE_RS06430, RPE_RS18625, RPE_RS04120, RPE_RS06215, RPE_RS16055, RPE_RS18485, RPE_RS01100, RPE_RS08450, RPE_RS11945, RPE_RS17740, RPE_RS02195, RPE_RS02200, RPE_RS02210, RPE_RS02730, RPE_RS06955, RPE_RS02170, RPE_RS04145, RPE_RS03850, RPE_RS13100, RPE_RS13110